One subsystem of blankName (bioengtaltech/eciYali5-GEM), a genome-scale metabolic model of Yarrowia lipolytica CLIB122: 41 reactions and 6 genes.

1. elongase I (3-oxotetradecanoyl-CoA)
   lauroyl-CoA [endoplasmic reticulum membrane] + malonyl-CoA [endoplasmic reticulum membrane] + H+_p+1 [endoplasmic reticulum membrane] + 27.9977 prot_Q6CDY7 [cytoplasm] -> carbon dioxide [endoplasmic reticulum membrane] + 3-oxotetradecanoyl-CoA [endoplasmic reticulum membrane] + coenzyme A [endoplasmic reticulum membrane]
   Genes: YALI0B20196g

2. B-ketoacyl-CoA reductase ((S)-3-hydroxytetradecanoyl-CoA)
   3-oxotetradecanoyl-CoA [endoplasmic reticulum membrane] + NADPH [endoplasmic reticulum membrane] + H+_p+1 [endoplasmic reticulum membrane] + 0.417887 prot_Q6CHP1 [cytoplasm] -> NADP(+) [endoplasmic reticulum membrane] + (S)-3-hydroxytetradecanoyl-CoA [endoplasmic reticulum membrane]
   Genes: YALI0A06787g

3. B-hydroxyacyl-CoA dehydratase (trans-tetradec-2-enoyl-CoA)
   (S)-3-hydroxytetradecanoyl-CoA [endoplasmic reticulum membrane] + 5.32277 prot_Q6C203 [cytoplasm] -> H2O [endoplasmic reticulum membrane] + trans-tetradec-2-enoyl-CoA [endoplasmic reticulum membrane]
   Genes: YALI0F11935g

4. B-hydroxyacyl-CoA dehydratase (trans-tetradec-2-enoyl-CoA) (reversible)
   H2O [endoplasmic reticulum membrane] + trans-tetradec-2-enoyl-CoA [endoplasmic reticulum membrane] + 6.02777 prot_Q6C203 [cytoplasm] -> (S)-3-hydroxytetradecanoyl-CoA [endoplasmic reticulum membrane]
   Genes: YALI0F11935g

5. trans-2-enoyl-CoA reductase (n-C14:0CoA)
   NADPH [endoplasmic reticulum membrane] + trans-tetradec-2-enoyl-CoA [endoplasmic reticulum membrane] + H+_p+1 [endoplasmic reticulum membrane] + 69.9179 prot_Q6CHU1 [cytoplasm] -> myristoyl-CoA [endoplasmic reticulum membrane] + NADP(+) [endoplasmic reticulum membrane]
   Genes: YALI0A04983g

6. elongase I (3-oxopalmitoyl-CoA)
   malonyl-CoA [endoplasmic reticulum membrane] + myristoyl-CoA [endoplasmic reticulum membrane] + H+_p+1 [endoplasmic reticulum membrane] + 28.3258 prot_Q6CDY7 [cytoplasm] -> carbon dioxide [endoplasmic reticulum membrane] + 3-oxopalmitoyl-CoA [endoplasmic reticulum membrane] + coenzyme A [endoplasmic reticulum membrane]
   Genes: YALI0B20196g

7. B-ketoacyl-CoA reductase ((S)-3-hydroxypalmitoyl-CoA)
   3-oxopalmitoyl-CoA [endoplasmic reticulum membrane] + NADPH [endoplasmic reticulum membrane] + H+_p+1 [endoplasmic reticulum membrane] + 0.439546 prot_Q6CHP1 [cytoplasm] -> NADP(+) [endoplasmic reticulum membrane] + (S)-3-hydroxypalmitoyl-CoA [endoplasmic reticulum membrane]
   Genes: YALI0A06787g

8. B-hydroxyacyl-CoA dehydratase (trans-hexadec-2-enoyl-CoA)
   (S)-3-hydroxypalmitoyl-CoA [endoplasmic reticulum membrane] + 5.24684 prot_Q6C203 [cytoplasm] -> H2O [endoplasmic reticulum membrane] + trans-hexadec-2-enoyl-CoA [endoplasmic reticulum membrane]
   Genes: YALI0F11935g

9. B-hydroxyacyl-CoA dehydratase (trans-hexadec-2-enoyl-CoA) (reversible)
   H2O [endoplasmic reticulum membrane] + trans-hexadec-2-enoyl-CoA [endoplasmic reticulum membrane] + 0.0586375 prot_Q6C203 [cytoplasm] -> (S)-3-hydroxypalmitoyl-CoA [endoplasmic reticulum membrane]
   Genes: YALI0F11935g

10. trans-2-enoyl-CoA reductase (n-C16:0CoA)
   NADPH [endoplasmic reticulum membrane] + trans-hexadec-2-enoyl-CoA [endoplasmic reticulum membrane] + H+_p+1 [endoplasmic reticulum membrane] + 0.271681 prot_Q6CHU1 [cytoplasm] -> palmitoyl-CoA [endoplasmic reticulum membrane] + NADP(+) [endoplasmic reticulum membrane]
   Genes: YALI0A04983g

11. elongase II (3-oxooctadecanoyl-CoA)
   malonyl-CoA [endoplasmic reticulum membrane] + palmitoyl-CoA [endoplasmic reticulum membrane] + H+_p+1 [endoplasmic reticulum membrane] + 28.6379 prot_Q6CDY7 [cytoplasm] -> carbon dioxide [endoplasmic reticulum membrane] + 3-oxooctadecanoyl-CoA [endoplasmic reticulum membrane] + coenzyme A [endoplasmic reticulum membrane]
   Genes: YALI0B20196g

12. B-ketoacyl-CoA reductase (3-hydroxyoctadecanoyl-CoA)
   3-oxooctadecanoyl-CoA [endoplasmic reticulum membrane] + NADPH [endoplasmic reticulum membrane] + H+_p+1 [endoplasmic reticulum membrane] + 0.460274 prot_Q6CHP1 [cytoplasm] -> NADP(+) [endoplasmic reticulum membrane] + 3-hydroxyoctadecanoyl-CoA [endoplasmic reticulum membrane]
   Genes: YALI0A06787g

13. B-hydroxyacyl-CoA dehydratase (trans-octadec-2-enoyl-CoA)
   3-hydroxyoctadecanoyl-CoA [endoplasmic reticulum membrane] + 5.17905 prot_Q6C203 [cytoplasm] -> H2O [endoplasmic reticulum membrane] + trans-octadec-2-enoyl-CoA [endoplasmic reticulum membrane]
   Genes: YALI0F11935g

14. B-hydroxyacyl-CoA dehydratase (trans-octadec-2-enoyl-CoA) (reversible)
   H2O [endoplasmic reticulum membrane] + trans-octadec-2-enoyl-CoA [endoplasmic reticulum membrane] + 5.78704 prot_Q6C203 [cytoplasm] -> 3-hydroxyoctadecanoyl-CoA [endoplasmic reticulum membrane]
   Genes: YALI0F11935g

15. trans-2-enoyl-CoA reductase (n-C18:0CoA)
   NADPH [endoplasmic reticulum membrane] + trans-octadec-2-enoyl-CoA [endoplasmic reticulum membrane] + H+_p+1 [endoplasmic reticulum membrane] + 69.6386 prot_Q6CHU1 [cytoplasm] -> stearoyl-CoA [endoplasmic reticulum membrane] + NADP(+) [endoplasmic reticulum membrane]
   Genes: YALI0A04983g

16. elongase II or III (3-oxoicosanoyl-CoA)
   malonyl-CoA [endoplasmic reticulum membrane] + stearoyl-CoA [endoplasmic reticulum membrane] + H+_p+1 [endoplasmic reticulum membrane] + 28.9812 prot_Q6CDY7 [cytoplasm] -> carbon dioxide [endoplasmic reticulum membrane] + 3-oxoicosanoyl-CoA [endoplasmic reticulum membrane] + coenzyme A [endoplasmic reticulum membrane]
   Genes: YALI0B20196g

17. B-ketoacyl-CoA reductase (3-hydroxyicosanoyl-CoA)
   3-oxoicosanoyl-CoA [endoplasmic reticulum membrane] + NADPH [endoplasmic reticulum membrane] + H+_p+1 [endoplasmic reticulum membrane] + 0.480104 prot_Q6CHP1 [cytoplasm] -> NADP(+) [endoplasmic reticulum membrane] + 3-hydroxyicosanoyl-CoA [endoplasmic reticulum membrane]
   Genes: YALI0A06787g

18. B-hydroxyacyl-CoA dehydratase (trans-icos-2-enoyl-CoA)
   3-hydroxyicosanoyl-CoA [endoplasmic reticulum membrane] + 5.12827 prot_Q6C203 [cytoplasm] -> H2O [endoplasmic reticulum membrane] + trans-icos-2-enoyl-CoA [endoplasmic reticulum membrane]
   Genes: YALI0F11935g

19. B-hydroxyacyl-CoA dehydratase (trans-icos-2-enoyl-CoA) (reversible)
   H2O [endoplasmic reticulum membrane] + trans-icos-2-enoyl-CoA [endoplasmic reticulum membrane] + 0.0586375 prot_Q6C203 [cytoplasm] -> 3-hydroxyicosanoyl-CoA [endoplasmic reticulum membrane]
   Genes: YALI0F11935g

20. trans-2-enoyl-CoA reductase (n-C20:0CoA)
   NADPH [endoplasmic reticulum membrane] + trans-icos-2-enoyl-CoA [endoplasmic reticulum membrane] + H+_p+1 [endoplasmic reticulum membrane] + 0.271681 prot_Q6CHU1 [cytoplasm] -> icosanoyl-CoA [endoplasmic reticulum membrane] + NADP(+) [endoplasmic reticulum membrane]
   Genes: YALI0A04983g

21. elongase II or III (3-oxodocosanoyl-CoA)
   malonyl-CoA [endoplasmic reticulum membrane] + icosanoyl-CoA [endoplasmic reticulum membrane] + H+_p+1 [endoplasmic reticulum membrane] + 29.3743 prot_Q6CDY7 [cytoplasm] -> carbon dioxide [endoplasmic reticulum membrane] + 3-oxodocosanoyl-CoA [endoplasmic reticulum membrane] + coenzyme A [endoplasmic reticulum membrane]
   Genes: YALI0B20196g

22. B-ketoacyl-CoA reductase (3-hydroxydocosanoyl-CoA)
   3-oxodocosanoyl-CoA [endoplasmic reticulum membrane] + NADPH [endoplasmic reticulum membrane] + H+_p+1 [endoplasmic reticulum membrane] + 0.49908 prot_Q6CHP1 [cytoplasm] -> NADP(+) [endoplasmic reticulum membrane] + 3-hydroxydocosanoyl-CoA [endoplasmic reticulum membrane]
   Genes: YALI0A06787g

23. B-hydroxyacyl-CoA dehydratase (trans-docos-2-enoyl-CoA)
   3-hydroxydocosanoyl-CoA [endoplasmic reticulum membrane] + 5.08387 prot_Q6C203 [cytoplasm] -> H2O [endoplasmic reticulum membrane] + trans-docos-2-enoyl-CoA [endoplasmic reticulum membrane]
   Genes: YALI0F11935g

24. B-hydroxyacyl-CoA dehydratase (trans-docos-2-enoyl-CoA) (reversible)
   H2O [endoplasmic reticulum membrane] + trans-docos-2-enoyl-CoA [endoplasmic reticulum membrane] + 6.48121 prot_Q6C203 [cytoplasm] -> 3-hydroxydocosanoyl-CoA [endoplasmic reticulum membrane]
   Genes: YALI0F11935g

25. trans-2-enoyl-CoA reductase (n-C22:0CoA)
   NADPH [endoplasmic reticulum membrane] + trans-docos-2-enoyl-CoA [endoplasmic reticulum membrane] + H+_p+1 [endoplasmic reticulum membrane] + 62.8212 prot_Q6CHU1 [cytoplasm] -> docosanoyl-CoA [endoplasmic reticulum membrane] + NADP(+) [endoplasmic reticulum membrane]
   Genes: YALI0A04983g

26. elongase II or III (3-oxotetracosanoyl-CoA)
   malonyl-CoA [endoplasmic reticulum membrane] + docosanoyl-CoA [endoplasmic reticulum membrane] + H+_p+1 [endoplasmic reticulum membrane] + 29.7356 prot_Q6CDY7 [cytoplasm] -> carbon dioxide [endoplasmic reticulum membrane] + 3-oxotetracosanoyl-CoA [endoplasmic reticulum membrane] + coenzyme A [endoplasmic reticulum membrane]
   Genes: YALI0B20196g

27. B-ketoacyl-CoA reductase (3-hydroxytetracosanoyl-CoA)
   3-oxotetracosanoyl-CoA [endoplasmic reticulum membrane] + NADPH [endoplasmic reticulum membrane] + H+_p+1 [endoplasmic reticulum membrane] + 0.51724 prot_Q6CHP1 [cytoplasm] -> NADP(+) [endoplasmic reticulum membrane] + 3-hydroxytetracosanoyl-CoA [endoplasmic reticulum membrane]
   Genes: YALI0A06787g

28. B-hydroxyacyl-CoA dehydratase (trans-tetracos-2-enoyl-CoA)
   3-hydroxytetracosanoyl-CoA [endoplasmic reticulum membrane] + 5.04328 prot_Q6C203 [cytoplasm] -> H2O [endoplasmic reticulum membrane] + trans-tetracos-2-enoyl-CoA [endoplasmic reticulum membrane]
   Genes: YALI0F11935g

29. B-hydroxyacyl-CoA dehydratase (trans-tetracos-2-enoyl-CoA) (reversible)
   H2O [endoplasmic reticulum membrane] + trans-tetracos-2-enoyl-CoA [endoplasmic reticulum membrane] + 0.0586375 prot_Q6C203 [cytoplasm] -> 3-hydroxytetracosanoyl-CoA [endoplasmic reticulum membrane]
   Genes: YALI0F11935g

30. trans-2-enoyl-CoA reductase (n-C24:0CoA)
   NADPH [endoplasmic reticulum membrane] + trans-tetracos-2-enoyl-CoA [endoplasmic reticulum membrane] + H+_p+1 [endoplasmic reticulum membrane] + 0.271681 prot_Q6CHU1 [cytoplasm] -> tetracosanoyl-CoA [endoplasmic reticulum membrane] + NADP(+) [endoplasmic reticulum membrane]
   Genes: YALI0A04983g

31. elongase III (3-oxohexacosanoyl-CoA)
   malonyl-CoA [endoplasmic reticulum membrane] + tetracosanoyl-CoA [endoplasmic reticulum membrane] + H+_p+1 [endoplasmic reticulum membrane] + 30.0797 prot_Q6CDY7 [cytoplasm] -> carbon dioxide [endoplasmic reticulum membrane] + 3-oxohexacosanoyl-CoA [endoplasmic reticulum membrane] + coenzyme A [endoplasmic reticulum membrane]
   Genes: YALI0B20196g

32. B-ketoacyl-CoA reductase ((S)-3-hydroxyhexacosanoyl-CoA)
   3-oxohexacosanoyl-CoA [endoplasmic reticulum membrane] + NADPH [endoplasmic reticulum membrane] + H+_p+1 [endoplasmic reticulum membrane] + 0.534626 prot_Q6CHP1 [cytoplasm] -> NADP(+) [endoplasmic reticulum membrane] + (S)-3-hydroxyhexacosanoyl-CoA [endoplasmic reticulum membrane]
   Genes: YALI0A06787g

33. B-hydroxyacyl-CoA dehydratase (trans-hexacos-2-enoyl-CoA)
   (S)-3-hydroxyhexacosanoyl-CoA [endoplasmic reticulum membrane] + 5.00931 prot_Q6C203 [cytoplasm] -> H2O [endoplasmic reticulum membrane] + trans-hexacos-2-enoyl-CoA [endoplasmic reticulum membrane]
   Genes: YALI0F11935g

34. B-hydroxyacyl-CoA dehydratase (trans-hexacos-2-enoyl-CoA) (reversible)
   H2O [endoplasmic reticulum membrane] + trans-hexacos-2-enoyl-CoA [endoplasmic reticulum membrane] + 5.50078 prot_Q6C203 [cytoplasm] -> (S)-3-hydroxyhexacosanoyl-CoA [endoplasmic reticulum membrane]
   Genes: YALI0F11935g

35. trans-2-enoyl-CoA reductase (n-C26:0CoA)
   NADPH [endoplasmic reticulum membrane] + trans-hexacos-2-enoyl-CoA [endoplasmic reticulum membrane] + H+_p+1 [endoplasmic reticulum membrane] + 70.5784 prot_Q6CHU1 [cytoplasm] -> NADP(+) [endoplasmic reticulum membrane] + hexacosanoyl-CoA [endoplasmic reticulum membrane]
   Genes: YALI0A04983g

36. fatty-acid--CoA ligase (decanoate)
   coenzyme A [peroxisome] + ATP [peroxisome] + decanoate [peroxisome] + 29.5421 prot_Q6C5Q8 [cytoplasm] -> decanoyl-CoA [peroxisome] + AMP [peroxisome] + diphosphate [peroxisome]
   Genes: YALI0E16016g

37. fatty-acid--CoA ligase (dodecanoate)
   coenzyme A [peroxisome] + ATP [peroxisome] + laurate [peroxisome] + 29.1961 prot_Q6C5Q8 [cytoplasm] -> lauroyl-CoA [peroxisome] + AMP [peroxisome] + diphosphate [peroxisome]
   Genes: YALI0E16016g

38. fatty-acid--CoA ligase (hexadecanoate)
   coenzyme A [peroxisome] + ATP [peroxisome] + palmitate [peroxisome] + 30.8612 prot_Q6C5Q8 [cytoplasm] -> palmitoyl-CoA [peroxisome] + AMP [peroxisome] + diphosphate [peroxisome]
   Genes: YALI0E16016g

39. fatty-acid--CoA ligase (octanoate)
   coenzyme A [peroxisome] + ATP [peroxisome] + octanoate [peroxisome] + 29.495 prot_Q6C5Q8 [cytoplasm] -> octanoyl-CoA [peroxisome] + AMP [peroxisome] + diphosphate [peroxisome]
   Genes: YALI0E16016g

40. fatty-acid--CoA ligase (tetradecanoate)
   coenzyme A [peroxisome] + ATP [peroxisome] + myristate [peroxisome] + 31.7443 prot_Q6C5Q8 [cytoplasm] -> myristoyl-CoA [peroxisome] + AMP [peroxisome] + diphosphate [peroxisome]
   Genes: YALI0E16016g

41. oleoyl-CoA desaturase (n-C18:1CoA - n-C18:2CoA), ER membrane
   oxygen [endoplasmic reticulum membrane] + NADH [endoplasmic reticulum membrane] + oleoyl-CoA [endoplasmic reticulum membrane] + H+_p+1 [endoplasmic reticulum membrane] + 7.12348 prot_Q6CCW6 [cytoplasm] -> 2 H2O [endoplasmic reticulum membrane] + NAD [endoplasmic reticulum membrane] + linoleoyl-CoA [endoplasmic reticulum membrane]
   Genes: YALI0C05951g

Genes: YALI0B20196g, YALI0A06787g, YALI0F11935g, YALI0A04983g, YALI0E16016g, YALI0C05951g

Subsystem: Fatty acid elongation